One subsystem of SRR9274701.asm1 (Gibbons-Lab/2021_microbiome_course_data), a genome-scale metabolic model of an organism or community that the file does not name: 12 reactions and 14 genes.
The model file names no subsystems; reactions are grouped by the subsystem or pathway that their identifiers have in BiGG, VMH, KEGG or MetaCyc, so a group may be only a fragment of its pathway.

1. L-arginine transport via ABC system, EC 3.6.3.21
   L-Arginine [extracellular space] + ATP [cytosol] + H2O [cytosol] -> ADP [cytosol] + L-Arginine [cytosol] + H+ [cytosol] + Phosphate [cytosol]
   Genes: k141_33_107 or k141_33_53 or k141_62_34 or (k141_33_53 and k141_62_33) or (k141_33_53 and k141_33_54 and k141_62_33)

2. L-asparagine transport via ABC system
   L-Asparagine [extracellular space] + ATP [cytosol] + H2O [cytosol] -> ADP [cytosol] + L-Asparagine [cytosol] + H+ [cytosol] + Phosphate [cytosol]
   Genes: k141_33_107 or k141_33_53 or k141_62_34

3. Glycine transport via ABC system
   ATP [cytosol] + Glycine [extracellular space] + H2O [cytosol] -> ADP [cytosol] + Glycine [cytosol] + H+ [cytosol] + Phosphate [cytosol]
   Genes: k141_33_107 or k141_33_53 or k141_62_34

4. L-lysine transport via ABC system, EC 3.6.3.21
   ATP [cytosol] + H2O [cytosol] + L-Lysine [extracellular space] -> ADP [cytosol] + H+ [cytosol] + L-Lysine [cytosol] + Phosphate [cytosol]
   Genes: k141_33_107 or k141_33_110 or k141_33_53 or k141_62_34

5. NAabc
   ATP [cytosol] + H2O [cytosol] + Sodium [extracellular space] -> ADP [cytosol] + H+ [cytosol] + Sodium [cytosol] + Phosphate [cytosol]
   Genes: k141_3_88 or k141_41_59

6. NO3abc
   ATP [cytosol] + H2O [cytosol] + Nitrate [extracellular space] -> ADP [cytosol] + H+ [cytosol] + Nitrate [cytosol] + Phosphate [cytosol]
   Genes: k141_33_135

7. PHEabc
   ATP [cytosol] + H2O [cytosol] + L-Phenylalanine [extracellular space] -> ADP [cytosol] + H+ [cytosol] + L-Phenylalanine [cytosol] + Phosphate [cytosol]
   Genes: k141_33_107 or k141_33_53 or k141_62_34

8. Raffinose transport via ABC system (import)
   ATP [cytosol] + H2O [cytosol] + Raffinose [extracellular space] -> ADP [cytosol] + H+ [cytosol] + Phosphate [cytosol] + Raffinose [cytosol]
   Genes: k141_41_96

9. L-serine transport via ABC system
   ATP [cytosol] + H2O [cytosol] + L-Serine [extracellular space] -> ADP [cytosol] + H+ [cytosol] + Phosphate [cytosol] + L-Serine [cytosol]
   Genes: k141_33_107 or k141_33_53 or k141_62_34

10. L-threonine transport via ABC system
   ATP [cytosol] + H2O [cytosol] + L-Threonine [extracellular space] -> ADP [cytosol] + H+ [cytosol] + Phosphate [cytosol] + L-Threonine [cytosol]
   Genes: k141_33_107 or k141_33_53 or k141_62_34 or (k141_41_11 and k141_41_12 and k141_41_13 and k141_41_14)

11. TRPabc
   ATP [cytosol] + H2O [cytosol] + L-Tryptophan [extracellular space] -> ADP [cytosol] + H+ [cytosol] + Phosphate [cytosol] + L-Tryptophan [cytosol]
   Genes: k141_33_107 or k141_33_53 or k141_62_34

12. TYRabc
   ATP [cytosol] + H2O [cytosol] + L-Tyrosine [extracellular space] -> ADP [cytosol] + H+ [cytosol] + Phosphate [cytosol] + L-Tyrosine [cytosol]
   Genes: k141_33_107 or k141_33_53 or k141_62_34

Subsystem: ATP-driven transport